Glyoxylate and dicarboxylate metabolism in Saccharomyces cerevisiae S288C
Subsystem of Saccharomyces cerevisiae S288C_GCF_000146045.2.faa (wupeng1998/PEAR), a genome-scale metabolic model of Saccharomyces cerevisiae S288C. It holds 3 reactions.
The model file names no subsystems; reactions are grouped by the subsystem or pathway that their identifiers have in BiGG, VMH, KEGG or MetaCyc, so a group may be only a fragment of its pathway.

reaction | equation | compartment | EC | gene rule | PMID
DDPGA: 2-dehydro-3-deoxy-phosphogluconate aldolase | 4 Hydroxy 2 oxoglutarate <-> Glyoxylate + Pyruvate | cytosol | 4.1.3.16, 4.1.3.42 | - | -
GLXO1: Glyoxylate oxidase | Glyoxylate + H2O + NAD+ -> 2 H+ + NADH + Oxalate | cytosol | - | - | -
SPT_syn: Serine-glyoxilate aminotransferase | Glyoxylate + L-Serine <-> Glycine + Hydroxypyruvate | cytosol | 2.6.1.45 | - | -